One subsystem of AGORA2 Klebsiella pneumoniae VAKPC269, a genome-scale metabolic model of Klebsiella pneumoniae VAKPC269, version 2.01: 9 reactions and 10 genes.
Reactions are grouped by the subsystem they have in other AGORA2 strains.

1. Ferrochelatase, Cytosol
   Fe2+ + Protoporphyrin -> 2 H+ + Protoheme  (cytoplasm)
   Genes: HK43_RS05330

2. Heme O synthase, EC 2.5.1.-
   Farnesyl diphosphate + H2O + Protoheme -> Heme O + Diphosphate  (cytoplasm)
   Genes: HK43_RS04990

3. glutamate-1-semialdehyde aminotransferase, EC 5.4.3.8
   L-Glutamate 1-semialdehyde <-> 5-Amino-4-oxopentanoate  (cytoplasm)
   Genes: HK43_RS16420

4. Porphobilinogen Synthase, EC 4.2.1.24
   2 5-Amino-4-oxopentanoate -> 2 H2O + H+ + Porphobilinogen  (cytoplasm)
   Genes: HK43_RS04610 or WP_002917672.1

5. Hydroxymethylbilane Synthase, EC 2.5.1.61, 4.3.1.8
   H2O + 4 Porphobilinogen -> Hydroxymethylbilane + 4 Ammonium  (cytoplasm)
   Genes: HK43_RS19355

6. Uroporphyrinogen-Iii Synthase, EC 4.2.1.75
   Hydroxymethylbilane -> H2O + Uroporphyrinogen III  (cytoplasm)
   Genes: WP_002883380.1 or HK43_RS19350

7. Uroporphyrinogen Decarboxylase (Uroporphyrinogen Iii), EC 4.1.1.37
   4 H+ + Uroporphyrinogen III -> 4 CO2 + Coproporphyrinogen III  (cytoplasm)
   Genes: HK43_RS10625

8. Coproporphyrinogen Oxidase (O2 Required), EC 1.3.3.3
   Coproporphyrinogen III + 2 H+ + O2 -> 2 CO2 + 2 H2O + Protoporphyrinogen IX  (cytoplasm)
   Genes: HK43_RS14355

9. uroporphyrinogen decarboxylase (uroporphyrinogen I), EC 4.1.1.37
   UroporphyrinogenI + 4 H+ -> 4 CO2 + Coproporphyrinogen I  (cytoplasm)
   Genes: HK43_RS10625

Genes: HK43_RS14355, HK43_RS05330, HK43_RS16420, HK43_RS04990, HK43_RS19355, HK43_RS04610, WP_002917672.1, WP_002883380.1, HK43_RS19350, HK43_RS10625

Subsystem: Heme synthesis